Pathway: Yersinia infection - Yersinia enterocolitica 2516-87
KEGG pathway yet05135
Organism: Yersinia enterocolitica 2516-87 (Prokaryotes > Bacteria > Enterobacteria > Yersinia)
Genes are placed on KEGG's reference pathway by orthology. The organism may not use every step.
Class: Human Diseases > Infectious disease: bacterial

Pathogenic Yersinia injects virulent Yersinia outer proteins (Yops) into the host cell through a type three secretion system (T3SS) to express its pathogenicity. Through inactivation of small GTPases by YopT protease, YopE GTPase-activating protein, and YpkA/YopO sequestration of GDP-bound small GTPases, Yersinia prevents its uptake by phagocytic cells and disrupts the actin cytoskeleton. YopH phosphatase shuts down phagocytosis by dephosphorylating key host proteins as well as suppresses T cell activation. Yersinia induces macrophage pyroptosis via YopB/YopD activation of canonical and noncanonical inflammasomes and YopT/YopE-mediated activation of pyrin. These effects are counteracted by YopK and YopM. YopP/J is a member of an ubiquitin-like protein cysteine protease family and simultaneously targets signaling components of the MAPK and NF-kappaB signaling pathways following activation of Toll-like receptor4 to inhibit production of proinflammatory cytokines.

Interactions and regulation (reference wiring, genes placed by orthology):
  Key: -> activation, -| inhibition, => induced expression, =| repressed expression, --- binding, -+- dissociation, ..> indirect effect, -/- lost interaction, ... state change.
  CH48_4235 [yopQ] -| the complex of yopB + yopD (indirect effect)

Genes:
  CH48_968: bacterial Ig-like domain family protein [K13735]
  yadA (CH48_4171): adhesin yadA [K12341]
  ypkA (CH48_4145): protein kinase ypkA [K23472; EC 2.7.11.1]
  yopT (CH48_4234): cysteine protease yopT [K08599; EC 3.4.22.-]
  yopE (CH48_4185): outer membrane virulence protein yopE [K23473]
  yopH (CH48_4189): tyrosine-protein phosphatase yopH [K23474; EC 3.1.3.48]
  yopB (CH48_4223): protein yopB [K23475]
  yopD (CH48_4224): protein yopD [K23476]
  CH48_4235: putative protein yopQ [K23477]
  yopM (CH48_4226): outer membrane protein yopM [K23478]
  CH48_4238: yopJ Serine/Threonine acetyltransferase family protein [K08598]
